Nucleotide metabolism - Francisella tularensis subsp. holarctica LVS
KEGG pathway ftl01232
Organism: Francisella tularensis subsp. holarctica LVS (Prokaryotes > Bacteria > other Gammaproteobacteria > Francisella)
The steps and any description are KEGG's general ones. This genome's genes are matched to them by orthology.
Class: Pathway map

## Deoxyribonucleotide biosynthesis, ADP/GDP/CDP/UDP => dATP/dGTP/dCTP/dUTP (module M00053, complete in this genome)
Step 1: ADP => dADP. dADP + Thioredoxin disulfide + H2O <=> Thioredoxin + ADP (R02017, EC 1.17.4.1). Catalysed by ribonucleoside-diphosphate reductase alpha chain: FTL_0986; ribonucleoside-diphosphate reductase beta chain: FTL_0984.
Step 2: dADP <=> dATP. ATP + dADP <=> ADP + dATP (R01137, EC 2.7.4.6). Catalysed by nucleoside-diphosphate kinase: FTL_1310.
Step 3: New starting compound: GDP => dGDP. dGDP + Thioredoxin disulfide + H2O <=> GDP + Thioredoxin (R02019, EC 1.17.4.1). Catalysed by ribonucleoside-diphosphate reductase alpha chain: FTL_0986; ribonucleoside-diphosphate reductase beta chain: FTL_0984.
Step 4: dGDP <=> dGTP. ATP + dGDP <=> ADP + dGTP (R01857, EC 2.7.4.6). Catalysed by nucleoside-diphosphate kinase: FTL_1310.
Step 5: New starting compound: CDP => dCDP. dCDP + Thioredoxin disulfide + H2O <=> Thioredoxin + CDP (R02024, EC 1.17.4.1). Catalysed by ribonucleoside-diphosphate reductase alpha chain: FTL_0986; ribonucleoside-diphosphate reductase beta chain: FTL_0984.
Step 6: dCDP <=> dCTP. ATP + dCDP <=> ADP + dCTP (R02326, EC 2.7.4.6). Catalysed by nucleoside-diphosphate kinase: FTL_1310.
Step 7: New starting compound: UDP <=> dUDP. dUDP + Thioredoxin disulfide + H2O <=> Thioredoxin + UDP (R02018, EC 1.17.4.1). Catalysed by ribonucleoside-diphosphate reductase alpha chain: FTL_0986; ribonucleoside-diphosphate reductase beta chain: FTL_0984.
Step 8: dUDP <=> dUTP. ATP + dUDP <=> ADP + dUTP (R02331, EC 2.7.4.6). Catalysed by nucleoside-diphosphate kinase: FTL_1310.

## Pyrimidine deoxyribonucleotide biosynthesis, UDP => dTTP (module M00938, complete in this genome)
Step 1: UDP <=> dUDP. Reaction R02018 (FTL_0986, FTL_0984), as in step 7 of module M00053.
Step 2: dUDP <=> dUTP. Reaction R02331 (FTL_1310), as in step 8 of module M00053.
Step 3: dUTP => dUMP. dUTP + H2O <=> dUMP + Diphosphate (R02100, EC 3.6.1.23). Catalysed by dUTP diphosphatase: FTL_0230.
Step 4: dUMP => dTMP. dUMP + 5,10-Methylenetetrahydrofolate <=> Dihydrofolate + dTMP (R02101, EC 2.1.1.45). Catalysed by thymidylate synthase: FTL_0715.
Step 5: dTMP => dTDP. ATP + dTMP <=> ADP + dTDP (R02094, EC 2.7.4.9). Catalysed by dTMP kinase: FTL_1660.
Step 6: dTDP <=> dTTP. ATP + dTDP <=> ADP + dTTP (R02093, EC 2.7.4.6). Catalysed by nucleoside-diphosphate kinase: FTL_1310.

## Guanine ribonucleotide biosynthesis, IMP => GDP,GTP (module M00050, complete in this genome)
Step 1: IMP => Xanthosine 5'-phosphate. IMP + NAD+ + H2O <=> Xanthosine 5'-phosphate + NADH + H+ (R01130, EC 1.1.1.205). Catalysed by IMP dehydrogenase: FTL_1478.
Step 2: Xanthosine 5'-phosphate => GMP. ATP + Xanthosine 5'-phosphate + Ammonia <=> AMP + Diphosphate + GMP (R01230, EC 6.3.5.2). Catalysed by GMP synthase (glutamine-hydrolysing): FTL_1071. Alternatively: ATP + Xanthosine 5'-phosphate + L-Glutamine + H2O <=> AMP + Diphosphate + GMP + L-Glutamate (R01231, EC 6.3.5.2). Catalysed by GMP synthase (glutamine-hydrolysing): FTL_1071.
Step 3: GMP <=> GDP. ATP + GMP <=> ADP + GDP (R00332, EC 2.7.4.8). Catalysed by guanylate kinase: FTL_1391.
Step 4: GDP <=> GTP. ATP + GDP <=> ADP + GTP (R00330, EC 2.7.4.6). Catalysed by nucleoside-diphosphate kinase: FTL_1310.

## Pyrimidine ribonucleotide biosynthesis, UMP => UDP/UTP,CDP/CTP (module M00052, complete in this genome)
Step 1: UMP <=> UDP. ATP + UMP <=> ADP + UDP (R00158, EC 2.7.4.22). Catalysed by uridylate kinase: FTL_0226.
Step 2: UDP <=> UTP. ATP + UDP <=> ADP + UTP (R00156, EC 2.7.4.6). Catalysed by nucleoside-diphosphate kinase: FTL_1310.
Step 3: UTP => CTP. ATP + UTP + Ammonia <=> ADP + Orthophosphate + CTP (R00571, EC 6.3.4.2). Catalysed by CTP synthase: FTL_1311. Alternatively: ATP + UTP + L-Glutamine + H2O <=> ADP + Orthophosphate + CTP + L-Glutamate (R00573, EC 6.3.4.2). Catalysed by CTP synthase: FTL_1311.
Step 4: CTP <=> CDP. ATP + CDP <=> ADP + CTP (R00570, EC 2.7.4.6). Catalysed by nucleoside-diphosphate kinase: FTL_1310.

## Adenine ribonucleotide biosynthesis, IMP => ADP,ATP (module M00049, complete in this genome)
Step 1: IMP => N6-(1,2-Dicarboxyethyl)-AMP. GTP + IMP + L-Aspartate <=> GDP + Orthophosphate + N6-(1,2-Dicarboxyethyl)-AMP (R01135, EC 6.3.4.4). Catalysed by adenylosuccinate synthase: FTL_1930.
Step 2: N6-(1,2-Dicarboxyethyl)-AMP => AMP. N6-(1,2-Dicarboxyethyl)-AMP <=> Fumarate + AMP (R01083, EC 4.3.2.2). Catalysed by adenylosuccinate lyase: FTL_1850.
Step 3: AMP <=> ADP. ATP + AMP <=> 2 ADP (R00127, EC 2.7.4.3). Catalysed by adenylate kinase: FTL_0795.
Step 4: ADP <=> ATP. ATP + NDP <=> ADP + Nucleoside triphosphate (R00331, EC 2.7.4.6). Catalysed by nucleoside-diphosphate kinase: FTL_1310.

## Further reactions
- Adenosine => Inosine. Adenosine + H2O <=> Inosine + Ammonia (R01560, EC 3.5.4.4). Catalysed by purine-nucleoside/S-methyl-5'-thioadenosine phosphorylase / adenosine deaminase: FTL_0876.
- Inosine <=> Hypoxanthine. Inosine + Orthophosphate <=> Hypoxanthine + alpha-D-Ribose 1-phosphate (R01863, EC 2.4.2.1). Catalysed by purine-nucleoside phosphorylase: FTL_1461; purine-nucleoside/S-methyl-5'-thioadenosine phosphorylase / adenosine deaminase: FTL_0876.
- Guanosine <=> Guanine. Guanosine + Orthophosphate <=> Guanine + alpha-D-Ribose 1-phosphate (R02147, EC 2.4.2.1). Catalysed by purine-nucleoside phosphorylase: FTL_1461; purine-nucleoside/S-methyl-5'-thioadenosine phosphorylase / adenosine deaminase: FTL_0876.
- Adenine <=> AMP. AMP + Diphosphate <=> Adenine + 5-Phospho-alpha-D-ribose 1-diphosphate (R00190, EC 2.4.2.7). Catalysed by adenine phosphoribosyltransferase: FTL_1782.
- Hypoxanthine => IMP. IMP + Diphosphate <=> Hypoxanthine + 5-Phospho-alpha-D-ribose 1-diphosphate (R01132, EC 2.4.2.8). Catalysed by hypoxanthine phosphoribosyltransferase: FTL_1931.
- dGTP => Deoxyguanosine. dGTP + H2O <=> Deoxyguanosine + Triphosphate (R01856, EC 3.1.5.1). Catalysed by dGTPase: FTL_1503.
- Deoxyguanosine <=> Guanine. Deoxyguanosine + Orthophosphate <=> Guanine + 2-Deoxy-D-ribose 1-phosphate (R01969, EC 2.4.2.1). Catalysed by purine-nucleoside phosphorylase: FTL_1461.
- Guanine => GMP. GMP + Diphosphate <=> Guanine + 5-Phospho-alpha-D-ribose 1-diphosphate (R01229, EC 2.4.2.8). Catalysed by hypoxanthine phosphoribosyltransferase: FTL_1931.
- dGMP <=> dGDP. ATP + dGMP <=> ADP + dGDP (R02090, EC 2.7.4.8). Catalysed by guanylate kinase: FTL_1391.
- Uracil => UMP. UMP + Diphosphate <=> Uracil + 5-Phospho-alpha-D-ribose 1-diphosphate (R00966, EC 2.4.2.9). Catalysed by uracil phosphoribosyltransferase: FTL_1520.
- Uridine => UMP. ATP + Uridine <=> ADP + UMP (R00964, EC 2.7.1.48). Catalysed by uridine kinase: FTL_1534.
- Uridine => UMP. GTP + Uridine <=> GDP + UMP (R00968, EC 2.7.1.48). Catalysed by uridine kinase: FTL_1534.
- Uridine <=> Uracil. Uridine + Orthophosphate <=> Uracil + alpha-D-Ribose 1-phosphate (R01876, EC 2.4.2.3). Catalysed by uridine phosphorylase: FTL_1487.
- Cytidine => CMP. ATP + Cytidine <=> ADP + CMP (R00513, EC 2.7.1.48). Catalysed by uridine kinase: FTL_1534.
- CMP <=> CDP. ATP + CMP <=> ADP + CDP (R00512, EC 2.7.4.25). Catalysed by CMP/dCMP kinase: FTL_1017.
- Cytidine => CMP. GTP + Cytidine <=> GDP + CMP (R00517, EC 2.7.1.48). Catalysed by uridine kinase: FTL_1534.
- Cytidine => Uridine. Cytidine + H2O <=> Uridine + Ammonia (R01878, EC 3.5.4.5). Catalysed by cytidine deaminase: FTL_1488.
- dUMP => dUDP. ATP + dUMP <=> ADP + dUDP (R02098, EC 2.7.4.9). Catalysed by dTMP kinase: FTL_1660.
- Deoxyuridine => dUMP. ATP + Deoxyuridine <=> ADP + dUMP (R02099, EC 2.7.1.21). Catalysed by thymidine kinase: FTL_0890.
- dCMP <=> dCDP. ATP + dCMP <=> ADP + dCDP (R01665, EC 2.7.4.25). Catalysed by CMP/dCMP kinase: FTL_1017.
- Deoxycytidine => Deoxyuridine. Deoxycytidine + H2O <=> Deoxyuridine + Ammonia (R02485, EC 3.5.4.5). Catalysed by cytidine deaminase: FTL_1488.
- dCTP => dUTP. dCTP + H2O <=> dUTP + Ammonia (R02325, EC 3.5.4.13). Catalysed by dCTP deaminase: FTL_1208.
- Thymidine => dTMP. ATP + Thymidine <=> ADP + dTMP (R01567, EC 2.7.1.21). Catalysed by thymidine kinase: FTL_0890.
- Adenosine <=> Adenine. Adenosine + Orthophosphate <=> Adenine + alpha-D-Ribose 1-phosphate (R01561, EC 2.4.2.1). Catalysed by purine-nucleoside phosphorylase: FTL_1461; purine-nucleoside/S-methyl-5'-thioadenosine phosphorylase / adenosine deaminase: FTL_0876.
- Xanthine => Xanthosine 5'-phosphate. Xanthosine 5'-phosphate + Diphosphate <=> Xanthine + 5-Phospho-alpha-D-ribose 1-diphosphate (R02142, EC 2.4.2.8). Catalysed by hypoxanthine phosphoribosyltransferase: FTL_1931.
- Xanthosine <=> Xanthine. Xanthosine + Orthophosphate <=> Xanthine + alpha-D-Ribose 1-phosphate (R02297, EC 2.4.2.1). Catalysed by purine-nucleoside phosphorylase: FTL_1461.
- XTP => Xanthosine 5'-phosphate. XTP + H2O <=> Xanthosine 5'-phosphate + Diphosphate (R02720, EC 3.6.1.66). Catalysed by XTP/dITP diphosphohydrolase: FTL_0548.
- dIDP <=> dITP. ATP + dIDP <=> ADP + dITP (R03530, EC 2.7.4.6). Catalysed by nucleoside-diphosphate kinase: FTL_1310.
- dITP => 2'-Deoxyinosine 5'-phosphate. dITP + H2O <=> 2'-Deoxyinosine 5'-phosphate + Diphosphate (R03531, EC 3.6.1.66). Catalysed by XTP/dITP diphosphohydrolase: FTL_0548.
- Deoxyinosine <=> Hypoxanthine. Deoxyinosine + Orthophosphate <=> Hypoxanthine + 2-Deoxy-D-ribose 1-phosphate (R02748, EC 2.4.2.1). Catalysed by purine-nucleoside phosphorylase: FTL_1461.
- IDP <=> ITP. ATP + IDP <=> ADP + ITP (R00722, EC 2.7.4.6). Catalysed by nucleoside-diphosphate kinase: FTL_1310.
- dAMP <=> dADP. ATP + dAMP <=> ADP + dADP (R01547, EC 2.7.4.3). Catalysed by adenylate kinase: FTL_0795.
- Deoxyadenosine <=> Adenine. Deoxyadenosine + Orthophosphate <=> Adenine + 2-Deoxy-D-ribose 1-phosphate (R02557, EC 2.4.2.1). Catalysed by purine-nucleoside phosphorylase: FTL_1461.

## Modules complete in this genome
- Adenine ribonucleotide biosynthesis, IMP => ADP,ATP (M00049)
- Guanine ribonucleotide biosynthesis, IMP => GDP,GTP (M00050)
- Pyrimidine ribonucleotide biosynthesis, UMP => UDP/UTP,CDP/CTP (M00052)
- Deoxyribonucleotide biosynthesis, ADP/GDP/CDP/UDP => dATP/dGTP/dCTP/dUTP (M00053)
- Pyrimidine deoxyribonucleotide biosynthesis, UDP => dTTP (M00938)
